1263756.3 (emmamglass/PATHGENN): Drug metabolism - cytochrome P450
Organism: Mycoplasmoides pneumoniae 54089
3 reactions and 1 gene.
The model file names no subsystems; reactions are grouped by the subsystem or pathway that their identifiers have in BiGG, VMH, KEGG or MetaCyc, so a group may be only a fragment of its pathway.
Identifiers like phb:HYN04_09505 are KEGG genes, often of other species, which seem to stand in for this genome's matching genes.

reaction | equation | compartment | EC | gene rule | PMID
2-phenyl-1,3-propanediol monocarbamate:NAD+ oxidoreductase | 2-Phenyl-1,3-propanediol monocarbamate + NAD <=> 3-Carbamoyl-2-phenylpropionaldehyde + NADH + H+ | cytosol | 1.1.1.1 | phb:HYN04_09505 | -
4-hydroxy-5-phenyltetrahydro-1,3-oxazin-2-one:NAD+ oxidoreductase | 4-Hydroxy-5-phenyltetrahydro-1,3-oxazin-2-one + NAD => 5-Phenyl-1,3-oxazinane-2,4-dione + NADH + H+ | cytosol | 1.1.1.1 | phb:HYN04_09505 | -
alcophosphamide:NAD+ oxidoreductase | Aldophosphamide + NADH + H+ <=> Alcophosphamide + NAD | cytosol | 1.1.1.1 | phb:HYN04_09505 | -